De Novo Triacylglycerol Biosynthesis TG(18:2(9Z,12Z)/20:4(5Z,8Z,11Z,14Z)/22:5(7Z,10Z,13Z,16Z,19Z)) (SMP0066787, PW067797)

Organism: Mus musculus
Category: Metabolic

Reactions and transport
1. NADH + Dihydroxyacetone phosphate + Hydrogen Ion => NAD + Glycerol 3-phosphate; enzyme: Glycerol-3-phosphate dehydrogenase [NAD(+)], cytoplasmic (Gpd1)
2. Linoleoyl-CoA + Glycerol 3-phosphate => Coenzyme A + LPA(18:2(9Z,12Z)/0:0); enzyme: Glycerol-3-phosphate acyltransferase 1, mitochondrial (Gpam)
3. Transport: LPA(18:2(9Z,12Z)/0:0) [Mitochondrial Outer Membrane] => LPA(18:2(9Z,12Z)/0:0) [Endoplasmic Reticulum Membrane]
4. Arachidonyl-CoA + LPA(18:2(9Z,12Z)/0:0) => Coenzyme A + PA(18:2(9Z,12Z)/20:4(5Z,8Z,11Z,14Z)); enzyme: 1-acyl-sn-glycerol-3-phosphate acyltransferase beta (Agpat2)
5. Water + PA(18:2(9Z,12Z)/20:4(5Z,8Z,11Z,14Z)) => DG(18:2(9Z,12Z)/20:4(5Z,8Z,11Z,14Z)/0:0) + Phosphate; enzyme: Phosphatidate phosphatase LPIN1 (Lpin1)
6. Clupanodonoyl-CoA + DG(18:2(9Z,12Z)/20:4(5Z,8Z,11Z,14Z)/0:0) => Coenzyme A + TG(18:2(9Z,12Z)/20:4(5Z,8Z,11Z,14Z)/22:5(7Z,10Z,13Z,16Z,19Z)); enzyme: Diacylglycerol O-acyltransferase 1 (Dgat1)

Linked pathways
Glycolysis via Dihydroxyacetone phosphate

Proteins
Diacylglycerol O-acyltransferase 1 (Dgat1, Q9Z2A7); Glycerol-3-phosphate acyltransferase 1, mitochondrial (Gpam, Q61586); Phosphatidate phosphatase LPIN1 (Lpin1, Q91ZP3); 1-acyl-sn-glycerol-3-phosphate acyltransferase beta (Agpat2, Q8K3K7); Glycerol-3-phosphate dehydrogenase [NAD(+)], cytoplasmic (Gpd1, P13707)

Metabolites
Arachidonyl-CoA; Clupanodonoyl-CoA; Coenzyme A; DG(18:2(9Z,12Z)/20:4(5Z,8Z,11Z,14Z)/0:0); Dihydroxyacetone phosphate; Glycerol 3-phosphate; Hydrogen Ion; LPA(18:2(9Z,12Z)/0:0); Linoleoyl-CoA; NAD; NADH; PA(18:2(9Z,12Z)/20:4(5Z,8Z,11Z,14Z)); Phosphate; TG(18:2(9Z,12Z)/20:4(5Z,8Z,11Z,14Z)/22:5(7Z,10Z,13Z,16Z,19Z)); Water

Description
A triglyceride (TG, triacylglycerol, TAG, or triacylglyceride) is an ester derived from glycerol and three fatty acids. Triglycerides are the main constituents of body fat in humans and other animals, as well as vegetable fat. They are also present in the blood to enable the bidirectional transference of adipose fat and blood glucose from the liver, and are a major component of human skin oils (Wikipedia). De novo biosynthesis of triglycerides is also known as the phosphatidic acid pathway, and it is mainly associated with the liver and adipose tissue. All membrane-localized enzymes are coloured dark green in the image. First, dihydroxyacetone phosphate (or glycerone phosphate) from glycolysis is used by the cytosolic enzyme glycerol-3-phosphate dehydrogenase [NAD(+)] to synthesize sn-glycerol 3-phosphate. Second, the mitochondrial outer membrane enzyme glycerol-3-phosphate acyltransferase esterifies an acyl-group to the sn-1 position of sn-glycerol 3-phosphate to form 1-acyl-sn-glycerol 3-phosphate (lysophosphatidic acid or LPA). The next three steps are localized to the endoplasmic reticulum membrane. The enzyme 1-acyl-sn-glycerol-3-phosphate acyltransferase converts LPA into phosphatidic acid (1,2-diacyl-sn-glycerol 3-phosphate) by esterifying an acyl-group to the sn-2 position of the glycerol backbone. Next, magnesium-dependent phosphatidate phosphatase catalyzes the conversion of phosphatidic acid into diacylglycerol. Last, the enzyme diacylglycerol O-acyltransferase synthesizes triacylglycerol from diacylglycerol and a fatty acyl-CoA.